Autophagy - yeast in Rhodotorula toruloides NP11
Subsystem of Rhodosporidium toruloides-GEM_v1.3.0 (ranaabarghout/kinGEMs), a genome-scale metabolic model of Rhodotorula toruloides NP11. It holds 13 reactions and 6 genes.
The model file names no subsystems; reactions are grouped by the subsystem or pathway that their identifiers have in BiGG, VMH, KEGG or MetaCyc, so a group may be only a fragment of its pathway.

- 1D-myo-inositol 1,4,5-trisphosphate + ATP + H+ -> 1D-myo-inositol 1,4,5,6-tetrakisphosphate + ADP in the nucleus. inositol-1,4,5-triphosphate 6-kinase, nucleus (EC 2.7.1.151), encoded by RHTO_06284. Included by getModelFromHomology
- 1D-myo-inositol 1,4,5,6-tetrakisphosphate + ATP + H+ -> ADP + myo-inositol 1,3,4,5,6-pentakisphosphate in the nucleus. inositol-1,4,5,6- tetrakisphosphate 3-kinase, nucleus (EC 2.7.1.151), encoded by RHTO_06284. Included by getModelFromHomology
- 1D-myo-inositol 1,4,5-trisphosphate + ATP + H+ -> 1D-myo-inositol 1,3,4,5-tetrakisphosphate + ADP in the nucleus. inositol-1,4,5-trisphosphate 3-kinase, nucleus (EC 2.7.1.151), encoded by RHTO_06284. Included by getModelFromHomology
- 1D-myo-inositol 1,3,4,5-tetrakisphosphate + ATP + H+ -> ADP + myo-inositol 1,3,4,5,6-pentakisphosphate in the nucleus. inositol-1,3,4,5-triphosphate 6-kinase, nucleus (EC 2.7.1.151), encoded by RHTO_06284. Included by getModelFromHomology
- L-serine + palmitoyl-CoA -> 3-ketosphinganine + CO2 + CoA in the endoplasmic reticulum. serine palmitotransferase (EC 2.3.1.50), encoded by RHTO_01432 and RHTO_06834. Included by getModelFromHomology
- H+ [vacuole] + L-asparagine [vacuole] -> H+ [cytoplasm] + L-asparagine [cytoplasm]. L-aspartate transport, encoded by RHTO_03777 or RHTO_04969. Included by getModelFromHomology
- H+ [vacuole] + L-glutamine [vacuole] -> H+ [cytoplasm] + L-glutamine [cytoplasm]. L-glutamine transport, encoded by RHTO_03777 or RHTO_04969. Included by getModelFromHomology
- L-isoleucine [vacuole] -> L-isoleucine [cytoplasm]. L-isoleucine transport, encoded by RHTO_06993. Included by getModelFromHomology
- H+ [vacuole] + L-isoleucine [vacuole] -> H+ [cytoplasm] + L-isoleucine [cytoplasm]. L-isoleucine transport, encoded by RHTO_03777 or RHTO_04969. Included by getModelFromHomology
- L-leucine [vacuole] -> L-leucine [cytoplasm]. L-leucine transport, vacuoluar, encoded by RHTO_06993. Included by getModelFromHomology
- H+ [vacuole] + L-leucine [vacuole] -> H+ [cytoplasm] + L-leucine [cytoplasm]. L-leucine transport, vacuoluar, encoded by RHTO_03777 or RHTO_04969. Included by getModelFromHomology
- L-tyrosine [vacuole] -> L-tyrosine [cytoplasm]. L-tyrosine transport, encoded by RHTO_06993. Included by getModelFromHomology
- H+ [vacuole] + L-tyrosine [vacuole] -> H+ [cytoplasm] + L-tyrosine [cytoplasm]. L-tyrosine transport, encoded by RHTO_03777 or RHTO_04969. Included by getModelFromHomology